Fatty acid biosynthesis in Leptospira interrogans serovar Copenhageni str. Fiocruz L1-130
Subsystem of 267671.5 (emmamglass/PATHGENN), a genome-scale metabolic model of Leptospira interrogans serovar Copenhageni str. Fiocruz L1-130. It holds 33 reactions and 23 genes.
The model file names no subsystems; reactions are grouped by the subsystem or pathway that their identifiers have in BiGG, VMH, KEGG or MetaCyc, so a group may be only a fragment of its pathway.
The model names genes by KEGG entries, such as lic:LIC_10094. These are probably homologs, not this organism's own genes.

- Palmitate + ATP + CoA → PPi + AMP + H+ + Palmitoyl-CoA in the cytosol. Acyl-Coenzyme A Ligase (EC 6.2.1.3), encoded by lic:LIC_10094 or lic:LIC_11630 or lil:LB_093 or ipo:Ilyop_2170 or lic:LIC_11747.
- R-3-hydroxypalmitoyl-acyl-carrierprotein- + NADP + 2 H+ ⇌ 3-oxohexadecanoyl-acp + NADPH in the cytosol. (3R)-3-Hydroxypalmitoyl-[acyl-carrier-protein]:NADP+ oxidoreductase (EC 1.1.1.100, 2.3.1.85, 2.3.1.86), encoded by lis:LIL_20102 or ock:EXM22_00360 or spoa:EQM13_17665 or lic:LIC_10700 or lic:LIC_11618 or lil:LB_082 or dwd:DSCW_59070 or wfu:AXE80_01330 or phc:BBI08_16515 or shv:AAT16_01780 or lil:LB_121 or gsb:GSUB_07665 or pola:BXQ17_06285 or gpi:GPICK_07935 or lil:LA_0020.
- Myristoyl-ACP + Malonyl-acyl-carrierprotein- ⇌ CO2 + 3-oxohexadecanoyl-acp + ACP in the cytosol. 3-oxoacyl-[acyl-carrier-protein] synthase (EC 2.3.1.179, 2.3.1.180, 2.3.1.41), encoded by lic:LIC_12317.
- Butyryl-ACP + Malonyl-acyl-carrierprotein- ⇌ CO2 + 3-Oxohexanoyl-[acp] + ACP in the cytosol. 3-oxo-hexanoyl-[acyl-carrier protein] synthase (EC 2.3.1.179, 2.3.1.180, 2.3.1.41), encoded by lic:LIC_12317.
- D-3-Hydroxyhexanoyl-[acp] + NADP ⇌ 3-Oxohexanoyl-[acp] + NADPH in the cytosol. 3-Hydroxyhexanoyl-[Acyl-Carrier Protein] Reductase (EC 1.1.1.100, 2.3.1.85, 2.3.1.86), encoded by lis:LIL_20102 or ock:EXM22_00360 or spoa:EQM13_17665 or lic:LIC_10700 or lic:LIC_11618 or lil:LB_082 or dwd:DSCW_59070 or wfu:AXE80_01330 or phc:BBI08_16515 or shv:AAT16_01780 or lil:LB_121 or gsb:GSUB_07665 or pola:BXQ17_06285 or gpi:GPICK_07935 or lil:LA_0020.
- Octanoyl-ACP + Malonyl-acyl-carrierprotein- ⇌ CO2 + 3-oxodecanoyl-acp + ACP in the cytosol. 3-oxo-decanoyl-[acyl-carrier protein] synthase (EC 2.3.1.179, 2.3.1.180, 2.3.1.41), encoded by lic:LIC_12317.
- (R)-3-Hydroxydecanoyl-[acyl-carrier protein] + NADP ⇌ 3-oxodecanoyl-acp + NADPH + H+ in the cytosol. (3R)-3-Hydroxydecanoyl-[acyl-carrier-protein]:NADP+ oxidoreductase (EC 1.1.1.100, 2.3.1.85, 2.3.1.86), encoded by lis:LIL_20102 or ock:EXM22_00360 or spoa:EQM13_17665 or lic:LIC_10700 or lic:LIC_11618 or lil:LB_082 or dwd:DSCW_59070 or wfu:AXE80_01330 or phc:BBI08_16515 or shv:AAT16_01780 or lil:LB_121 or gsb:GSUB_07665 or pola:BXQ17_06285 or gpi:GPICK_07935 or lil:LA_0020.
- Dodecanoyl-ACP + Malonyl-acyl-carrierprotein- ⇌ CO2 + 3-oxotetradecanoyl-acp + ACP in the cytosol. Beta-Ketoacyl-Acp Synthetase (EC 2.3.1.179, 2.3.1.180, 2.3.1.41), encoded by lic:LIC_12317.
- NADP + HMA ⇌ 3-oxotetradecanoyl-acp + NADPH in the cytosol. 3-Oxo-Meristoyl-[Acyl-Carrier Protein] Reductase (EC 1.1.1.100, 2.3.1.85, 2.3.1.86), encoded by lis:LIL_20102 or ock:EXM22_00360 or spoa:EQM13_17665 or lic:LIC_10700 or lic:LIC_11618 or lil:LB_082 or dwd:DSCW_59070 or wfu:AXE80_01330 or phc:BBI08_16515 or shv:AAT16_01780 or lil:LB_121 or gsb:GSUB_07665 or pola:BXQ17_06285 or gpi:GPICK_07935 or lil:LA_0020.
- Hexanoyl-ACP + H+ + Malonyl-acyl-carrierprotein- ⇌ CO2 + 3-oxooctanoyl-acp + ACP in the cytosol. 3-oxo-octanoyl-[acyl-carrier protein] synthase (EC 2.3.1.179, 2.3.1.180, 2.3.1.41), encoded by lic:LIC_12317.
- (R)-3-Hydroxyoctanoyl-[acyl-carrier protein] + NADP ⇌ 3-oxooctanoyl-acp + NADPH + H+ in the cytosol. (3R)-3-Hydroxyoctanoyl-[acyl-carrier-protein]:NADP+ oxidoreductase (EC 1.1.1.100, 2.3.1.85, 2.3.1.86), encoded by lis:LIL_20102 or ock:EXM22_00360 or spoa:EQM13_17665 or lic:LIC_10700 or lic:LIC_11618 or lil:LB_082 or dwd:DSCW_59070 or wfu:AXE80_01330 or phc:BBI08_16515 or shv:AAT16_01780 or lil:LB_121 or gsb:GSUB_07665 or pola:BXQ17_06285 or gpi:GPICK_07935 or lil:LA_0020.
- Acetyl-ACP + Malonyl-acyl-carrierprotein- ⇌ CO2 + Acetoacetyl-ACP + ACP in the cytosol. Acetoacetyl-[Acyl-Carrier Protein] Synthase (EC 2.3.1.179, 2.3.1.180, 2.3.1.41), encoded by lic:LIC_12317.
- (R)-3-Hydroxybutanoyl-[acyl-carrier protein] + NADP ⇌ Acetoacetyl-ACP + NADPH in the cytosol. (3R)-3-Hydroxybutanoyl-[acyl-carrier protein]:NADP+ oxidoreductase (EC 1.1.1.100, 2.3.1.85, 2.3.1.86), encoded by lis:LIL_20102 or ock:EXM22_00360 or spoa:EQM13_17665 or lic:LIC_10700 or lic:LIC_11618 or lil:LB_082 or dwd:DSCW_59070 or wfu:AXE80_01330 or phc:BBI08_16515 or shv:AAT16_01780 or lil:LB_121 or gsb:GSUB_07665 or pola:BXQ17_06285 or gpi:GPICK_07935 or lil:LA_0020.
- Decanoyl-ACP + Malonyl-acyl-carrierprotein- ⇌ CO2 + 3-oxododecanoyl-acp + ACP in the cytosol. 3-oxo-dodecanoyl-[acyl-carrier protein] synthase (EC 2.3.1.179, 2.3.1.180, 2.3.1.41), encoded by lic:LIC_12317.
- D-3-Hydroxydodecanoyl-[acp] + NADP ⇌ 3-oxododecanoyl-acp + NADPH in the cytosol. 3-Oxo-Dodecanoyl-[Acyl-Carrier Protein] Reductase (EC 1.1.1.100, 2.3.1.85, 2.3.1.86), encoded by lis:LIL_20102 or ock:EXM22_00360 or spoa:EQM13_17665 or lic:LIC_10700 or lic:LIC_11618 or lil:LB_082 or dwd:DSCW_59070 or wfu:AXE80_01330 or phc:BBI08_16515 or shv:AAT16_01780 or lil:LB_121 or gsb:GSUB_07665 or pola:BXQ17_06285 or lkm:EFP84_19320 or gpi:GPICK_07935 or lil:LA_0020.
- hexadecanoyl-acp + H+ + Malonyl-acyl-carrierprotein- ⇌ 3-Oxostearoyl-[acp] + CO2 + ACP in the cytosol. 3-Oxoacyl-[Acyl-Carrier-Protein] Synthase Homolog (EC 2.3.1.-, 2.3.1.179, 2.3.1.41), encoded by lic:LIC_12317.
- H+ + Malonyl-CoA + ACP ⇌ CoA + Malonyl-acyl-carrierprotein- in the cytosol. FabD (EC 2.3.1.39, 2.3.1.85, 2.3.1.86), encoded by lkm:EFP84_19320.
- Acetyl-CoA + ACP ⇌ CoA + Acetyl-ACP in the cytosol. 3-oxoacyl-[acyl-carrier-protein] synthase III, beta-ketoacyl-ACP synthase III / 3-ketoacyl-acyl carrier protein synthase III (KAS III) (EC 2.3.1.179, 2.3.1.180, 2.3.1.38), encoded by lkm:EFP84_19320.
- ATP + Acetyl-CoA + H2CO3 → Malonyl-CoA + ADP + Phosphate + H+ in the cytosol. ACCOACr (EC 6.4.1.2), encoded by asip:AQUSIP_19940.
- (R)-3-Hydroxyoctanoyl-[acyl-carrier protein] ⇌ H2O + (2E)-Octenoyl-[acp] in the cytosol. Fatty-Acid Synthase (EC 2.3.1.85, 2.3.1.86, 4.2.1.58), encoded by lkm:EFP84_19320.
- (2E)-Octenoyl-[acp] + NADPH + H+ ⇌ NADP + Octanoyl-ACP in the cytosol. Enoyl-[Acyl-Carrier-Protein] Reductase (Nadph) (N-C8:0) (EC 1.3.1.10, 1.3.1.39, 2.3.1.85), encoded by lkm:EFP84_19320.
- D-3-Hydroxyhexanoyl-[acp] ⇌ (2E)-Hexenoyl-[acp] + H2O in the cytosol. Fatty-Acid Synthase (EC 2.3.1.85, 2.3.1.86, 4.2.1.58), encoded by lkm:EFP84_19320.
- NADPH + H+ + (2E)-Hexenoyl-[acp] ⇌ NADP + Hexanoyl-ACP in the cytosol. Enoyl-[Acyl-Carrier-Protein] Reductase (Nadph) (N-C6:0) (EC 1.3.1.10, 1.3.1.39, 2.3.1.85), encoded by lkm:EFP84_19320.
- (R)-3-Hydroxydecanoyl-[acyl-carrier protein] ⇌ (2E)-Decenoyl-[acp] + H2O + H+ in the cytosol. Fatty-Acid Synthase (EC 2.3.1.85, 2.3.1.86, 4.2.1.58), encoded by lkm:EFP84_19320.
- NADPH + 2 H+ + (2E)-Decenoyl-[acp] ⇌ NADP + Decanoyl-ACP in the cytosol. Enoyl-[Acyl-Carrier-Protein] Reductase (Nadph) (N-C10:0) (EC 1.3.1.10, 2.3.1.85), encoded by lkm:EFP84_19320.
- (R)-3-Hydroxybutanoyl-[acyl-carrier protein] ⇌ H2O + But-2-enoyl-[acyl-carrier protein] in the cytosol. Crotonoyl-[Acyl-Carrier-Protein] Hydratase (EC 4.2.1.58), encoded by lkm:EFP84_19320.
- But-2-enoyl-[acyl-carrier protein] + NADPH + 2 H+ ⇌ NADP + Butyryl-ACP in the cytosol. Enoyl-[Acyl-Carrier-Protein] Reductase (Nadph) (N-C4:0) (EC 1.3.1.10), encoded by lkm:EFP84_19320.
- D-3-Hydroxydodecanoyl-[acp] ⇌ (2E)-Dodecenoyl-[acp] + H2O in the cytosol. Fatty-Acid Synthase (EC 2.3.1.85, 2.3.1.86, 4.2.1.58), encoded by lkm:EFP84_19320.
- NADPH + 2 H+ + (2E)-Dodecenoyl-[acp] ⇌ NADP + Dodecanoyl-ACP in the cytosol. Enoyl-[Acyl-Carrier-Protein] Reductase (Nadph) (N-C12:0) (EC 1.3.1.10, 1.3.1.39, 2.3.1.85), encoded by lkm:EFP84_19320.
- HMA ⇌ (2E)-Tetradecenoyl-[acp] + H2O in the cytosol. Fatty-Acid Synthase (EC 2.3.1.85, 2.3.1.86, 4.2.1.59), encoded by lkm:EFP84_19320.
- NADP + Myristoyl-ACP ⇌ NADPH + 2 H+ + (2E)-Tetradecenoyl-[acp] in the cytosol. C-acyltransferase(decarboxylating, oxoacyl- and enoyl-reducing and (EC 1.3.1.10, 2.3.1.85), encoded by lkm:EFP84_19320.
- 2 H+ + R-3-hydroxypalmitoyl-acyl-carrierprotein- ⇌ H2O + (2E)-Hexadecenoyl-[acp] in the cytosol. Fatty-Acid Synthase (EC 2.3.1.85, 2.3.1.86, 4.2.1.61), encoded by lkm:EFP84_19320.
- (2E)-Hexadecenoyl-[acp] + NADPH + H+ ⇌ NADP + hexadecanoyl-acp in the cytosol. Hexadecanoyl-[Acyl-Carrier Protein:Malonyl-Coa (EC 1.3.1.10, 2.3.1.85), encoded by lkm:EFP84_19320.

Genes: lic:LIC_10094, lic:LIC_11630, lil:LB_093, ipo:Ilyop_2170, lic:LIC_11747, lis:LIL_20102, ock:EXM22_00360, spoa:EQM13_17665, lic:LIC_10700, lic:LIC_11618, lil:LB_082, dwd:DSCW_59070, wfu:AXE80_01330, phc:BBI08_16515, shv:AAT16_01780, lil:LB_121, gsb:GSUB_07665, pola:BXQ17_06285, gpi:GPICK_07935, lil:LA_0020, lkm:EFP84_19320, asip:AQUSIP_19940, lic:LIC_12317